One subsystem of AGORA 1.03 Proteus penneri ATCC 35198, a genome-scale metabolic model of Proteus penneri ATCC 35198: 7 reactions and 12 genes.

- ATP + cellobiose => 6-Phospho-beta-D-glucosyl-(1,4)-D-glucose + ADP + H+ in the cytosol. beta-glucoside kinase, cellobiose kinase, encoded by g.1703.peg.3065.
- H2O + Sucrose 6-phosphate => D-Fructose + D-Glucose 6-phosphate in the cytosol. beta-fructofuranosidase (EC 3.2.1.26), encoded by g.1703.peg.3528 or g.1703.peg.663.
- ADP alpha-D-glucoside(2-) => ADP + Glycogen + H+ in the cytosol. glycogen synthase (ADPGlc) (EC 2.4.1.21), encoded by g.1703.peg.3730.
- Glycogen + phosphate => D-Glucose 1-phosphate in the cytosol. glycogen phosphorylase, encoded by g.1703.peg.3082 or g.1703.peg.3635.
- 3-Phospho-D-glyceroyl phosphate + D-Glucose 1-phosphate <=> 3-Phospho-D-glycerate + Alpha-D-Glucose 1,6-bisphosphate in the cytosol. 3 phospho D glyceroyl phosphate alpha D glucose 1 phosphate 6 phosphotransferase, encoded by g.1703.peg.503 or g.1703.peg.358 or g.1703.peg.903.
- H2O + Maltose 6-phosphate => D-Glucose 6-phosphate + D-glucose in the cytosol. maltose-6-phosphate hydrolase, encoded by g.1703.peg.2185.
- H2O + UDPglucose => D-Glucose 1-phosphate + 2 H+ + UMP in the cytosol. UDPglucose Pyrophosphohydrolase (EC 3.6.1.45, 3.6.1.8, 3.6.1.9), encoded by g.1703.peg.557 or g.1703.peg.614.

Subsystem: Starch and sucrose metabolism